One subsystem of bsubtilis (hollowjellyfish0405/GEM-Analysis-gapseq-AlphaGEM-Zebrafish), a genome-scale metabolic model of an organism or community that the file does not name: 6 reactions and 4 genes.

reaction | equation | compartment | EC | gene rule | PMID
N6-(1,2-dicarboxyethyl)AMP AMP-lyase (fumarate-forming) | Adenylosuccinate <-> AMP + Fumarate | cytosol | 4.3.2.2 | sp_P12047_P12047 | -
1-(5'-Phosphoribosyl)-5-amino-4-(N-succinocarboxamide)-imidazole AMP-lyase | SAICAR <-> H+ + Fumarate + AICAR | cytosol | 4.3.2.2 | sp_P12047_P12047 | -
10-Formyltetrahydrofolate:5'-phosphoribosyl-5-amino-4-imidazolecarboxamide formyltransferase | 10-Formyltetrahydrofolate + AICAR <-> Tetrahydrofolate + FAICAR | cytosol | 2.1.2.3 | sp_P12048_P12048 | -
IMP 1,2-hydrolase (decyclizing) | H2O + IMP <-> FAICAR | cytosol | 3.5.4.10 | sp_P12048_P12048 | -
NCAIR synthetase and NCAIR mutase | ATP + H2CO3 + AIR -> Phosphate + H+ + ADP + 5'-Phosphoribosyl-4-carboxy-5-aminoimidazole | cytosol | 6.3.4.18 | sp_P12045_P12045 | -
1-(5-Phosphoribosyl)-5-amino-4-carboxyimidazole:L-aspartate ligase (ADP-forming) | ATP + L-Aspartate + 5'-Phosphoribosyl-4-carboxy-5-aminoimidazole -> Phosphate + H+ + ADP + SAICAR | cytosol | 6.3.2.6 | sp_P12046_P12046 | -

Subsystem: IMPSYN-HIGH-HCO3